Pathway: Lysine degradation - Streptacidiphilus sp. PB12-B1b
KEGG pathway stpz00310
Organism: Streptacidiphilus sp. PB12-B1b (Prokaryotes > Bacteria > Actinomycetota > Kitasatosporales)
Projected from a reference pathway through KEGG orthologs, so not all of it need apply to this organism.
Only part of this genome's gene assignments is listed here.
Class: Metabolism > Amino acid metabolism

Reactions:
  5-Aminopentanoate <=> 5-Oxopentanoate. 5-Aminopentanoate + 2-Oxoglutarate <=> 5-Oxopentanoate + L-Glutamate (R02274, EC 2.6.1.48). Catalysed by 4-aminobutyrate aminotransferase / (S)-3-amino-2-methylpropionate transaminase / 5-aminovalerate transaminase: gabT (GXW83_27155).
  Enzyme N6-(dihydrolipoyl)lysine => Enzyme N6-(lipoyl)lysine. Enzyme N6-(dihydrolipoyl)lysine + NAD+ <=> Enzyme N6-(lipoyl)lysine + NADH + H+ (R07618, EC 1.8.1.4). Catalysed by dihydrolipoyl dehydrogenase: lpdA (GXW83_08880).
